# Cardiolipin Biosynthesis CL(13:0/i-20:0/24:0/24:0) (SMP0273060)

Organism: Mus musculus
Category: Metabolite Pathway / Metabolic

## Summary
Cardiolipin (CL) is an important component of the inner mitochondrial membrane where it constitutes about 20% of the total lipid composition. It is essential for the optimal function of numerous enzymes that are involved in mitochondrial energy metabolism (Wikipedia). Cardiolipin biosynthesis occurs mainly in the mitochondria, but there also exists an alternative synthesis route for CDP-diacylglycerol that takes place in the endoplasmic reticulum. This second route may supplement this pathway. All membrane-localized enzymes are coloured dark green in the image. First, dihydroxyacetone phosphate (or glycerone phosphate) from glycolysis is used by the cytosolic enzyme glycerol-3-phosphate dehydrogenase [NAD(+)] to synthesize sn-glycerol 3-phosphate. Second, the mitochondrial outer membrane enzyme glycerol-3-phosphate acyltransferase esterifies an acyl-group to the sn-1 position of sn-glycerol 3-phosphate to form 1-acyl-sn-glycerol 3-phosphate (lysophosphatidic acid or LPA). Third, the enzyme 1-acyl-sn-glycerol-3-phosphate acyltransferase converts LPA into phosphatidic acid (PA or 1,2-diacyl-sn-glycerol 3-phosphate) by esterifying an acyl-group to the sn-2 position of the glycerol backbone. PA is then transferred to the inner mitochondrial membrane to continue cardiolipin synthesis. Fourth, magnesium-dependent phosphatidate cytidylyltransferase catalyzes the conversion of PA into CDP-diacylglycerol. Fifth, CDP-diacylglycerol--glycerol-3-phosphate 3-phosphatidyltransferase synthesizes phosphatidylglycerophosphate (PGP). Sixth, phosphatidylglycerophosphatase and protein-tyrosine phosphatase dephosphorylates PGP to form phosphatidylglycerol (PG). Last, cardiolipin synthase catalyzes the synthesis of cardiolipin by transferring a phosphatidyl group from a second CDP-diacylglycerol to PG. It requires a divalent metal cation cofactor.

## Proteins
Glycerol-3-phosphate dehydrogenase [NAD(+)], cytoplasmic (Gpd1, P13707); Glycerol-3-phosphate dehydrogenase [NAD(+)], cytoplasmic (Gpd1, Q5DTS5); 1-Acyl-sn-glycerol-3-phosphate acyltransferase epsilon (Agpat5, Q9D1E8); 1-acyl-sn-glycerol-3-phosphate acyltransferase epsilon (Agpat5, Q8CGN6); Phosphatidate cytidylyltransferase 2 (Cds2, Q99L43); Phosphatidate cytidylyltransferase 2 (Cds2, Q6NSU1); CDP-diacylglycerol--glycerol-3-phosphate 3-phosphatidyltransferase, mitochondrial (Pgs1, Q8BHF7); CDP-diacylglycerol--glycerol-3-phosphate 3-phosphatidyltransferase, mitochondrial (Pgs1, Q8R4R7); Phosphatidylglycerophosphatase and protein-tyrosine phosphatase 1 (Ptpmt1, Q66GT5); Phosphatidylglycerophosphatase and protein-tyrosine phosphatase 1 (Ptpmt1, Q9D622); Glycerol-3-phosphate acyltransferase; Cardiolipin synthase

## Genes in the diagram
Gpam, Crls1

## Metabolites
CDP-DG(24:0/24:0); Coenzyme A; Cytidine monophosphate; Cytidine triphosphate; Dihydroxyacetone phosphate; Glycerol 3-phosphate; Hydrogen Ion; Isoeicosanoyl-CoA; NAD; NADH; PG(16:0/16:0); Phosphate; Pyrophosphate; Tridecanoyl-CoA; Water

## Reactions among these elements
1. Dihydroxyacetone phosphate + NADH => Glycerol 3-phosphate + NAD; enzyme: Glycerol-3-phosphate dehydrogenase [NAD(+)], cytoplasmic (Gpd1)

## References
PMID 3027100, PMID 3755721, PMID 3015943, PMID 1721057, PMID 16682971, PMID 16141072